AGORA2 Enterococcus faecium HF50106: Glutathione metabolism
Organism: Enterococcus faecium HF50106
5 reactions and 6 genes.

1. Alanyl Aminopeptidase (Cys-Gly), EC 3.4.11.1, 3.4.11.2, 3.4.11.23, 3.4.13.-, 3.4.13.18
   L-cysteinylglycine + Water -> L-cysteine + Glycine  (cytosol)
   Genes: SS1_RS09470 or SS1_RS09235 or SS1_RS13650
   Rhea 28786; KEGG R00899; MetaNetX MNXR95828

2. Gamma-Glutamylcysteine Synthetase, EC 6.3.2.2
   ATP + L-cysteine + L-glutamate -> ADP + gamma-L-Glutamyl-L-cysteine + proton + hydrogenphosphate  (cytosol)
   Genes: SS1_RS03850
   Rhea 13288; KEGG R00894; MetaNetX MNXR100074

3. Glutathione Synthetase, EC 6.3.2.3
   ATP + gamma-L-Glutamyl-L-cysteine + Glycine -> ADP + Reduced glutathione + proton + hydrogenphosphate  (cytosol)
   Genes: SS1_RS03850
   Rhea 13560; KEGG R00497; MetaNetX MNXR100450

4. Glutathione Peroxidase, EC 1.11.1.9
   2 Reduced glutathione + Hydrogen peroxide -> Oxidized glutathione + 2 Water  (cytosol)
   Genes: SS1_RS12330
   MetaNetX MNXR2828

5. glutathione disulfide reductase, EC 1.8.1.7
   2 Reduced glutathione + Nicotinamide adenine dinucleotide phosphate <-> Oxidized glutathione + proton + Nicotinamide adenine dinucleotide phosphate - reduced  (cytosol)
   Genes: SS1_RS13880
   MetaNetX MNXR2826

Genes: SS1_RS09470, SS1_RS09235, SS1_RS13650, SS1_RS03850, SS1_RS12330, SS1_RS13880